Model Exported from COBRA Toolbox (hongzhonglu/yeast_GEM_multi_omics_analysis): Ubiquinone and other terpenoid-quinone biosynthesis
Organism: Saccharomyces cerevisiae S288C
4 reactions and 1 gene.

1. 4-hydroxybenzoate formation (r_0070)
   4-hydroxybenzoyl-CoA + H2O => 4-hydroxybenzoate + CoA + H+  (cytoplasm)

2. hydroxybenzoate octaprenyltransferase (r_0555)
   4-hydroxybenzoate + hexaprenyl diphosphate => 3-hexaprenyl-4-hydroxybenzoic acid + diphosphate  (cytoplasm)
   Genes: COQ2 [YNR041C]

3. geranylgeranyltranstransferase (r_0461)
   geranylgeranyl diphosphate + isopentenyl diphosphate => diphosphate + pentaprenyl diphosphate  (cytoplasm)

4. chorismate pyruvate lyase (r_1685)
   chorismate => 4-hydroxybenzoate + pyruvate  (cytoplasm)